# Protein export - Desulfurococcus amylolyticus DSM 16532
KEGG pathway dfd03060
Organism: Desulfurococcus amylolyticus DSM 16532 (Prokaryotes > Archaea > Thermoproteota > Desulfurococcus)
Projected from a reference pathway through KEGG orthologs, so not all of it need apply to this organism.
Class: Genetic Information Processing > Folding, sorting and degradation

## Genes
* Desfe_1263: preprotein translocase, SecY subunit [K03076]
* Desfe_0034: GTP-binding signal recognition particle SRP54 G-domain protein [K03106; EC 3.6.5.4]
* Desfe_R0046: RNA component of signal recognition particle [K01983]
* Desfe_1222: signal recognition particle-docking protein FtsY [K03110]
* Desfe_1221: protein translocase SEC61 complex, gamma subunit [K07342]
* Desfe_1046: Ribonucleoprotein complex SRP, Srp19 component [K03105]
* Desfe_0561: arsenite efflux ATP-binding protein ArsA [K01551; EC 7.3.2.7, 7.3.-.-]
* Desfe_0060: peptidase S26B, signal peptidase [K13280; EC 3.4.21.89]
* Desfe_0906: peptidase S26B, signal peptidase [K13280; EC 3.4.21.89]
